# Nucleotide metabolism - Lacticaseibacillus paracasei N1115
KEGG pathway lpq01232
Organism: Lacticaseibacillus paracasei N1115 (Prokaryotes > Bacteria > Bacilli > Lacticaseibacillus)
Genes are placed on KEGG's reference pathway by orthology. The organism may not use every step.
Class: Pathway map

Deoxyribonucleotide biosynthesis, ADP/GDP/CDP/UDP => dATP/dGTP/dCTP/dUTP (module M00053, complete in this genome):
(1) ADP => dADP. dADP + Thioredoxin disulfide + H2O <=> Thioredoxin + ADP (R02017, EC 1.17.4.1). Catalysed by ribonucleoside-diphosphate reductase alpha chain: AF91_06530; ribonucleoside-diphosphate reductase beta chain: AF91_06525.
(2) dADP <=> dATP. ATP + dADP <=> ADP + dATP (R01137, EC 2.7.4.6). Catalysed by nucleoside-diphosphate kinase: AF91_10450.
(3) New starting compound: GDP => dGDP. dGDP + Thioredoxin disulfide + H2O <=> GDP + Thioredoxin (R02019, EC 1.17.4.1). Catalysed by ribonucleoside-diphosphate reductase alpha chain: AF91_06530; ribonucleoside-diphosphate reductase beta chain: AF91_06525.
(4) dGDP <=> dGTP. ATP + dGDP <=> ADP + dGTP (R01857, EC 2.7.4.6). Catalysed by nucleoside-diphosphate kinase: AF91_10450.
(5) New starting compound: CDP => dCDP. dCDP + Thioredoxin disulfide + H2O <=> Thioredoxin + CDP (R02024, EC 1.17.4.1). Catalysed by ribonucleoside-diphosphate reductase alpha chain: AF91_06530; ribonucleoside-diphosphate reductase beta chain: AF91_06525.
(6) dCDP <=> dCTP. ATP + dCDP <=> ADP + dCTP (R02326, EC 2.7.4.6). Catalysed by nucleoside-diphosphate kinase: AF91_10450.
(7) New starting compound: UDP <=> dUDP. dUDP + Thioredoxin disulfide + H2O <=> Thioredoxin + UDP (R02018, EC 1.17.4.1). Catalysed by ribonucleoside-diphosphate reductase alpha chain: AF91_06530; ribonucleoside-diphosphate reductase beta chain: AF91_06525.
(8) dUDP <=> dUTP. ATP + dUDP <=> ADP + dUTP (R02331, EC 2.7.4.6). Catalysed by nucleoside-diphosphate kinase: AF91_10450.

Pyrimidine deoxyribonucleotide biosynthesis, UDP => dTTP (module M00938, complete in this genome):
(1) UDP <=> dUDP. Reaction R02018 (AF91_06530, AF91_06525), as in step 7 of module M00053.
(2) dUDP <=> dUTP. Reaction R02331 (AF91_10450), as in step 8 of module M00053.
(3) dUTP => dUMP. dUTP + H2O <=> dUMP + Diphosphate (R02100, EC 3.6.1.23). Catalysed by dUTP diphosphatase: AF91_11560.
(4) dUMP => dTMP. dUMP + 5,10-Methylenetetrahydrofolate <=> Dihydrofolate + dTMP (R02101, EC 2.1.1.45). Catalysed by thymidylate synthase: AF91_06950.
(5) dTMP => dTDP. ATP + dTMP <=> ADP + dTDP (R02094, EC 2.7.4.9). Catalysed by dTMP kinase: AF91_10885.
(6) dTDP <=> dTTP. ATP + dTDP <=> ADP + dTTP (R02093, EC 2.7.4.6). Catalysed by nucleoside-diphosphate kinase: AF91_10450.

Guanine ribonucleotide biosynthesis, IMP => GDP,GTP (module M00050, complete in this genome):
(1) IMP => Xanthosine 5'-phosphate. IMP + NAD+ + H2O <=> Xanthosine 5'-phosphate + NADH + H+ (R01130, EC 1.1.1.205). Catalysed by IMP dehydrogenase: AF91_00445.
(2) Xanthosine 5'-phosphate => GMP. ATP + Xanthosine 5'-phosphate + Ammonia <=> AMP + Diphosphate + GMP (R01230, EC 6.3.5.2). Catalysed by GMP synthase (glutamine-hydrolysing): AF91_03910. Alternatively: ATP + Xanthosine 5'-phosphate + L-Glutamine + H2O <=> AMP + Diphosphate + GMP + L-Glutamate (R01231, EC 6.3.5.2). Catalysed by GMP synthase (glutamine-hydrolysing): AF91_03910.
(3) GMP <=> GDP. ATP + GMP <=> ADP + GDP (R00332, EC 2.7.4.8). Catalysed by guanylate kinase: AF91_03650, AF91_05745.
(4) GDP <=> GTP. ATP + GDP <=> ADP + GTP (R00330, EC 2.7.4.6). Catalysed by nucleoside-diphosphate kinase: AF91_10450.

Pyrimidine ribonucleotide biosynthesis, UMP => UDP/UTP,CDP/CTP (module M00052, complete in this genome):
(1) UMP <=> UDP. ATP + UMP <=> ADP + UDP (R00158, EC 2.7.4.22). Catalysed by uridylate kinase: pyrH (AF91_05975).
(2) UDP <=> UTP. ATP + UDP <=> ADP + UTP (R00156, EC 2.7.4.6). Catalysed by nucleoside-diphosphate kinase: AF91_10450.
(3) UTP => CTP. ATP + UTP + Ammonia <=> ADP + Orthophosphate + CTP (R00571, EC 6.3.4.2). Catalysed by CTP synthase: pyrG (AF91_12765). Alternatively: ATP + UTP + L-Glutamine + H2O <=> ADP + Orthophosphate + CTP + L-Glutamate (R00573, EC 6.3.4.2). Catalysed by CTP synthase: pyrG.
(4) CTP <=> CDP. ATP + CDP <=> ADP + CTP (R00570, EC 2.7.4.6). Catalysed by nucleoside-diphosphate kinase: AF91_10450.

Adenine ribonucleotide biosynthesis, IMP => ADP,ATP (module M00049, complete in this genome):
(1) IMP => N6-(1,2-Dicarboxyethyl)-AMP. GTP + IMP + L-Aspartate <=> GDP + Orthophosphate + N6-(1,2-Dicarboxyethyl)-AMP (R01135, EC 6.3.4.4). Catalysed by adenylosuccinate synthase: AF91_14820.
(2) N6-(1,2-Dicarboxyethyl)-AMP => AMP. N6-(1,2-Dicarboxyethyl)-AMP <=> Fumarate + AMP (R01083, EC 4.3.2.2). Catalysed by adenylosuccinate lyase: AF91_08285.
(3) AMP <=> ADP. ATP + AMP <=> 2 ADP (R00127, EC 2.7.4.3). Catalysed by adenylate kinase: AF91_12295.
(4) ADP <=> ATP. ATP + NDP <=> ADP + Nucleoside triphosphate (R00331, EC 2.7.4.6). Catalysed by nucleoside-diphosphate kinase: AF91_10450.

Guanine ribonucleotide degradation, GMP => Urate (module M00959, partly present):
(1) GMP => Guanosine. Reaction R01227. No gene is listed for this step.
(2) Guanosine <=> Guanine. Guanosine + Orthophosphate <=> Guanine + alpha-D-Ribose 1-phosphate (R02147, EC 2.4.2.1). Catalysed by purine-nucleoside phosphorylase: AF91_00700.
(3) Guanine => Xanthine. Guanine + H2O <=> Xanthine + Ammonia (R01676, EC 3.5.4.3). Catalysed by guanine deaminase: AF91_08210.
(4) Xanthine => Urate. Reaction R02103 or R02107. No gene is listed for this step.

Further reactions:
- Adenosine => Inosine. Adenosine + H2O <=> Inosine + Ammonia (R01560, EC 3.5.4.4). Catalysed by adenosine deaminase: AF91_10620.
- Inosine <=> Hypoxanthine. Inosine + Orthophosphate <=> Hypoxanthine + alpha-D-Ribose 1-phosphate (R01863, EC 2.4.2.1). Catalysed by purine-nucleoside phosphorylase: AF91_00700.
- Adenine <=> AMP. AMP + Diphosphate <=> Adenine + 5-Phospho-alpha-D-ribose 1-diphosphate (R00190, EC 2.4.2.7). Catalysed by adenine phosphoribosyltransferase: AF91_06110.
- Hypoxanthine => IMP. IMP + Diphosphate <=> Hypoxanthine + 5-Phospho-alpha-D-ribose 1-diphosphate (R01132, EC 2.4.2.8). Catalysed by hypoxanthine phosphoribosyltransferase: AF91_12605.
- GMP => IMP. IMP + Ammonia + NADP+ <=> GMP + NADPH + H+ (R01134, EC 1.7.1.7). Catalysed by GMP reductase: AF91_09360.
- Deoxyguanosine <=> Guanine. Deoxyguanosine + Orthophosphate <=> Guanine + 2-Deoxy-D-ribose 1-phosphate (R01969, EC 2.4.2.1). Catalysed by purine-nucleoside phosphorylase: AF91_00700.
- Guanine => GMP. GMP + Diphosphate <=> Guanine + 5-Phospho-alpha-D-ribose 1-diphosphate (R01229, EC 2.4.2.22, 2.4.2.8). Catalysed by hypoxanthine phosphoribosyltransferase: AF91_12605; xanthine phosphoribosyltransferase: AF91_08300.
- dGMP <=> dGDP. ATP + dGMP <=> ADP + dGDP (R02090, EC 2.7.4.8). Catalysed by guanylate kinase: AF91_03650, AF91_05745.
- Uracil => UMP. UMP + Diphosphate <=> Uracil + 5-Phospho-alpha-D-ribose 1-diphosphate (R00966, EC 2.4.2.9). Catalysed by uracil phosphoribosyltransferase: AF91_08090; pyrimidine operon attenuation protein / uracil phosphoribosyltransferase: AF91_06600.
- Uridine => UMP. ATP + Uridine <=> ADP + UMP (R00964, EC 2.7.1.48). Catalysed by uridine kinase: AF91_05540.
- Uridine => UMP. GTP + Uridine <=> GDP + UMP (R00968, EC 2.7.1.48). Catalysed by uridine kinase: AF91_05540.
- Uridine <=> Uracil. Uridine + Orthophosphate <=> Uracil + alpha-D-Ribose 1-phosphate (R01876, EC 2.4.2.2). Catalysed by pyrimidine-nucleoside phosphorylase: deoA (AF91_10615).
- Cytidine => CMP. ATP + Cytidine <=> ADP + CMP (R00513, EC 2.7.1.48). Catalysed by uridine kinase: AF91_05540.
- CMP <=> CDP. ATP + CMP <=> ADP + CDP (R00512, EC 2.7.4.25). Catalysed by CMP/dCMP kinase: AF91_06995.
- Cytidine => CMP. GTP + Cytidine <=> GDP + CMP (R00517, EC 2.7.1.48). Catalysed by uridine kinase: AF91_05540.
- Cytidine => Uridine. Cytidine + H2O <=> Uridine + Ammonia (R01878, EC 3.5.4.5). Catalysed by cytidine deaminase: AF91_06325.
- Cytidine <=> Cytosine. Cytidine + Orthophosphate <=> Cytosine + alpha-D-Ribose 1-phosphate (R02296, EC 2.4.2.2). Catalysed by pyrimidine-nucleoside phosphorylase: deoA.
- dCMP => dUMP. dCMP + H2O <=> dUMP + Ammonia (R01663, EC 3.5.4.12). Catalysed by dCMP deaminase: AF91_06465.
- dUMP => dUDP. ATP + dUMP <=> ADP + dUDP (R02098, EC 2.7.4.9). Catalysed by dTMP kinase: AF91_10885.
- Deoxyuridine => dUMP. ATP + Deoxyuridine <=> ADP + dUMP (R02099, EC 2.7.1.21). Catalysed by thymidine kinase: AF91_08115.
- dCMP <=> dCDP. ATP + dCMP <=> ADP + dCDP (R01665, EC 2.7.4.25). Catalysed by CMP/dCMP kinase: AF91_06995.
- Deoxycytidine => Deoxyuridine. Deoxycytidine + H2O <=> Deoxyuridine + Ammonia (R02485, EC 3.5.4.5). Catalysed by cytidine deaminase: AF91_06325.
- Thymidine => dTMP. ATP + Thymidine <=> ADP + dTMP (R01567, EC 2.7.1.21). Catalysed by thymidine kinase: AF91_08115.
- Thymidine <=> Thymine. Thymidine + Orthophosphate <=> Thymine + 2-Deoxy-D-ribose 1-phosphate (R01570, EC 2.4.2.2). Catalysed by pyrimidine-nucleoside phosphorylase: deoA.
- dTTP => dTMP. dTTP + H2O <=> dTMP + Diphosphate (R11323, EC 3.6.1.-). Catalysed by nucleoside triphosphate pyrophosphatase: AF91_10750.
- Adenosine <=> Adenine. Adenosine + Orthophosphate <=> Adenine + alpha-D-Ribose 1-phosphate (R01561, EC 2.4.2.1). Catalysed by purine-nucleoside phosphorylase: AF91_00700.
- Xanthine => Xanthosine 5'-phosphate. Xanthosine 5'-phosphate + Diphosphate <=> Xanthine + 5-Phospho-alpha-D-ribose 1-diphosphate (R02142, EC 2.4.2.22, 2.4.2.8). Catalysed by hypoxanthine phosphoribosyltransferase: AF91_12605; xanthine phosphoribosyltransferase: AF91_08300.
- Xanthosine <=> Xanthine. Xanthosine + Orthophosphate <=> Xanthine + alpha-D-Ribose 1-phosphate (R02297, EC 2.4.2.1). Catalysed by purine-nucleoside phosphorylase: AF91_00700.
- ATP => dATP. dATP + Thioredoxin disulfide + H2O <=> ATP + Thioredoxin (R02014, EC 1.17.4.2). Catalysed by ribonucleoside-triphosphate reductase (thioredoxin): AF91_11350.
- ATP => dATP. ATP + Formate <=> dATP + CO2 + H2O (R11634, EC 1.1.98.6). Catalysed by ribonucleoside-triphosphate reductase (formate): AF91_14870.
- GTP => dGTP. dGTP + Thioredoxin disulfide + H2O <=> GTP + Thioredoxin (R02020, EC 1.17.4.2). Catalysed by ribonucleoside-triphosphate reductase (thioredoxin): AF91_11350.
- GTP => dGTP. GTP + Formate <=> dGTP + CO2 + H2O (R11633, EC 1.1.98.6). Catalysed by ribonucleoside-triphosphate reductase (formate): AF91_14870.
- UTP => UMP. UTP + H2O <=> UMP + Diphosphate (R00662, EC 3.6.1.-). Catalysed by nucleoside triphosphate pyrophosphatase: AF91_10750.
- UTP => dUTP. dUTP + Thioredoxin disulfide + H2O <=> UTP + Thioredoxin (R02023, EC 1.17.4.2). Catalysed by ribonucleoside-triphosphate reductase (thioredoxin): AF91_11350.
- UTP => dUTP. UTP + Formate <=> dUTP + CO2 + H2O (R11635, EC 1.1.98.6). Catalysed by ribonucleoside-triphosphate reductase (formate): AF91_14870.
- CTP => CMP. CTP + H2O <=> CMP + Diphosphate (R00515, EC 3.6.1.-). Catalysed by nucleoside triphosphate pyrophosphatase: AF91_10750.
- CTP => dCTP. dCTP + Thioredoxin disulfide + H2O <=> CTP + Thioredoxin (R02022, EC 1.17.4.2). Catalysed by ribonucleoside-triphosphate reductase (thioredoxin): AF91_11350.
- CTP => dCTP. CTP + Formate <=> dCTP + CO2 + H2O (R11636, EC 1.1.98.6). Catalysed by ribonucleoside-triphosphate reductase (formate): AF91_14870.
- dIDP <=> dITP. ATP + dIDP <=> ADP + dITP (R03530, EC 2.7.4.6). Catalysed by nucleoside-diphosphate kinase: AF91_10450.
- Deoxyinosine <=> Hypoxanthine. Deoxyinosine + Orthophosphate <=> Hypoxanthine + 2-Deoxy-D-ribose 1-phosphate (R02748, EC 2.4.2.1). Catalysed by purine-nucleoside phosphorylase: AF91_00700.
- IDP <=> ITP. ATP + IDP <=> ADP + ITP (R00722, EC 2.7.4.6). Catalysed by nucleoside-diphosphate kinase: AF91_10450.
- dAMP <=> dADP. ATP + dAMP <=> ADP + dADP (R01547, EC 2.7.4.3). Catalysed by adenylate kinase: AF91_12295.
- Deoxyadenosine => Deoxyinosine. Deoxyadenosine + H2O <=> Deoxyinosine + Ammonia (R02556, EC 3.5.4.4). Catalysed by adenosine deaminase: AF91_10620.
- Deoxyadenosine <=> Adenine. Deoxyadenosine + Orthophosphate <=> Adenine + 2-Deoxy-D-ribose 1-phosphate (R02557, EC 2.4.2.1). Catalysed by purine-nucleoside phosphorylase: AF91_00700.

Modules complete in this genome:
- Adenine ribonucleotide biosynthesis, IMP => ADP,ATP (M00049)
- Guanine ribonucleotide biosynthesis, IMP => GDP,GTP (M00050)
- Pyrimidine ribonucleotide biosynthesis, UMP => UDP/UTP,CDP/CTP (M00052)
- Deoxyribonucleotide biosynthesis, ADP/GDP/CDP/UDP => dATP/dGTP/dCTP/dUTP (M00053)
- Pyrimidine deoxyribonucleotide biosynthesis, UDP => dTTP (M00938)
